Lactobacillus paracasei subsp. paracasei Lpp126 (Tjmoutinho/Lactobacillus): Lysine biosynthesis
Organism: Lacticaseibacillus paracasei subsp. paracasei Lpp126
6 reactions and 4 genes.
The model file names no subsystems; reactions are grouped by the subsystem or pathway that their identifiers have in BiGG, VMH, KEGG or MetaCyc, so a group may be only a fragment of its pathway.

1. Acetyl-L,L-diaminopimelate aminotransferase, EC 2.6.1.-
   2-Oxoglutarate + N-acetyl-LL-2,6-diaminopimelate ⇌ L-Glutamate + L-2-Acetamido-6-oxopimelate  (cytosol)
   Genes: 1256206_._3_._peg_._2548

2. N6-Acetyl-LL-2,6-diaminoheptanedioate amidohydrolase, EC 3.5.1.47
   H2O + N-acetyl-LL-2,6-diaminopimelate ⇌ Acetate + LL-2,6-Diaminopimelate  (cytosol)
   Genes: 1256206_._3_._peg_._1396 or 1256206_._3_._peg_._1744

3. rxn03012, EC 3.5.99.-
   L-2-Amino-6-oxopimelate → H2O + H+ + tetrahydrodipicolinate  (cytosol)

4. meso-2,6-diaminoheptanedioate carboxy-lyase (L-lysine-forming), EC 4.1.1.20
   H+ + meso-2,6-Diaminopimelate ⇌ CO2 + L-Lysine  (cytosol)
   Genes: 1256206_._3_._peg_._990

5. UDP-N-acetylmuramoyl-L-alanyl-D-glutamate:(L)-meso-2,6-diaminoheptanedioate gamma-ligase (ADP-forming), EC 6.3.2.13
   ATP + meso-2,6-Diaminopimelate + UDP-N-acetylmuramoyl-L-alanyl-D-glutamate → ADP + Phosphate + H+ + UDP-N-acetylmuramoyl-L-alanyl-D-gamma-glutamyl-meso-2-6-diaminopimelate  (cytosol)

6. UDP-N-acetylmuramoyl-L-alanyl-D-glutamyl-meso-2,6-diaminoheptanedioate:D-alanyl-D-alanine ligase(ADP-forming), EC 6.3.2.10, 6.3.2.15
   ATP + Ala-Ala + UDP-N-acetylmuramoyl-L-alanyl-D-gamma-glutamyl-meso-2-6-diaminopimelate → ADP + Phosphate + H+ + UDP-N-acetylmuramoyl-L-alanyl-D-glutamyl-6-carboxy-L-lysyl-D-alanyl- D-alanine  (cytosol)